One subsystem of AGORA2 Streptococcus pyogenes MGAS8232, a genome-scale metabolic model of Streptococcus pyogenes MGAS8232, version 2.01: 4 reactions and 1 gene.

1. 4-(cytidine 5-diphospho)-2-C-methyl-D-erythritol kinase, EC 2.7.1.148
   4-(cytidine 5-diphospho)-2-C-methyl-D-erythritol + ATP -> 2-phospho-4-(cytidine 5-diphospho)-2-C-methyl-D-erythritol + ADP + H+  (cytosol)
   Genes: SPYM18_RS00595

2. Hexaprenyl-pyrophosphate-synthase, EC 2.5.1.83
   Farnesyl diphosphate + 3 Isopentenyl diphosphate -> all-trans-Hexaprenyl diphosphate + 3 Diphosphate  (cytosol)

3. trans-hexaprenyltranstransferase, EC 2.5.1.30
   all-trans-Hexaprenyl diphosphate + Isopentenyl diphosphate -> all-trans-Heptaprenyl diphosphate + Diphosphate  (cytosol)

4. all-trans-Heptaprenyltransferase, EC 2.5.1.90
   all-trans-Heptaprenyl diphosphate + Isopentenyl diphosphate -> all-trans-Octaprenyl diphosphate + Diphosphate  (cytosol)

Subsystem: Terpenoid backbone biosynthesis